One subsystem of bin_006 (David-Lee86/min-com-choc), a genome-scale metabolic model of an organism or community that the file does not name: 3 reactions and 5 genes.

1. 5,6-Dihydrothymine:NADP+ oxidoreductase
   thymine + NADPH + H+ -> 5,6-dihydrothymine + NADP+  (cytosol)

2. 5,6-Dihydrothymine amidohydrolase
   5,6-dihydrothymine + H2O -> 3-(carbamoylamino)-2-methylpropanoate + H+  (cytosol)

3. 3-Ureidoisobutyrate amidohydrolase
   3-(carbamoylamino)-2-methylpropanoate + H2O + 2 H+ -> (R)-3-amino-2-methylpropanoate + ammonium + CO2  (cytosol)
   Genes: (bin_006_contig66_5795_5977_-) or (bin_006_contig19_2628_3080_+) or (bin_006_contig19_1926_2198_+) or (bin_006_contig66_6076_6423_-) or (bin_006_contig19_2298_2597_+)

Subsystem: thymine degradation